MEint1363_SEED_model (joshamilton/Hamilton_acI_2017): Glycolysis / Gluconeogenesis
Organism: an organism or community that the file does not name
12 reactions and 17 genes.
The model file names no subsystems; reactions are grouped by the subsystem or pathway that their identifiers have in BiGG, VMH, KEGG or MetaCyc, so a group may be only a fragment of its pathway.

1. 2-Phospho-D-glycerate hydro-lyase, EC 4.2.1.11
   2-Phospho-D-glycerate <-> H2O + Phosphoenolpyruvate  (cytosol_0)
   Genes: MEint1363_CDS_1136

2. ATP:pyruvate O2-phosphotransferase, EC 2.7.1.40
   ATP + Pyruvate <-> Phosphoenolpyruvate + ADP  (cytosol_0)
   Genes: MEint1363_CDS_1554

3. D-Glyceraldehyde-3-phosphate:NAD+ oxidoreductase(phosphorylating), EC 1.2.1.13
   Glyceraldehyde3-phosphate + Phosphate + NAD <-> NADH + 1,3-Bisphospho-D-glycerate  (cytosol_0)
   Genes: MEint1363_CDS_1345

4. ATP:3-phospho-D-glycerate 1-phosphotransferase, EC 2.7.2.3
   H+ + ATP + 3-Phosphoglycerate <-> ADP + 1,3-Bisphospho-D-glycerate  (cytosol_0)
   Genes: MEint1363_CDS_1344

5. Ethanol:NAD+ oxidoreductase, EC 1.1.1.1
   Ethanol + NAD <-> H+ + NADH + Acetaldehyde  (cytosol_0)
   Genes: MEint1363_CDS_1735

6. Acetaldehyde:NAD+ oxidoreductase, EC 1.2.1.3
   H2O + NAD + Acetaldehyde -> 2 H+ + NADH + Acetate  (cytosol_0)
   Genes: MEint1363_CDS_1006 or MEint1363_CDS_996 or MEint1363_CDS_997 or MEint1363_CDS_1005 or MEint1363_CDS_1304

7. 2-Phospho-D-glycerate 2,3-phosphomutase, EC 5.4.2.4
   2-Phospho-D-glycerate <-> 3-Phosphoglycerate  (cytosol_0)
   Genes: MEint1363_CDS_1729 or MEint1363_CDS_1191

8. alpha-D-Glucose 6-phosphate ketol-isomerase, EC 5.1.3.15
   D-glucose-6-phosphate <-> beta-D-Glucose 6-phosphate  (cytosol_0)
   Genes: MEint1363_CDS_1340

9. beta-D-Glucose 6-phosphate ketol-isomerase, EC 5.3.1.9
   beta-D-Glucose 6-phosphate <-> D-fructose-6-phosphate  (cytosol_0)
   Genes: MEint1363_CDS_1340

10. D-Glyceraldehyde-3-phosphate ketol-isomerase, EC 5.3.1.1
   Glyceraldehyde3-phosphate <-> Glycerone-phosphate  (cytosol_0)
   Genes: MEint1363_CDS_397

11. pyruvate:thiamin diphosphate acetaldehydetransferase, EC 2.2.1.6
   H+ + Pyruvate + TPP -> 2-Hydroxyethyl-ThPP + CO2  (cytosol_0)
   Genes: (MEint1363_CDS_1173 and MEint1363_CDS_1174) or MEint1363_CDS_1659

12. 2-(alpha-Hydroxyethyl)thiamine diphosphate:lipoamide, EC 1.2.4.1
   Lipoamide + 2-Hydroxyethyl-ThPP <-> S-Acetyldihydrolipoamide + TPP  (cytosol_0)
   Genes: MEint1363_CDS_1659

Genes: MEint1363_CDS_1136, MEint1363_CDS_1006, MEint1363_CDS_996, MEint1363_CDS_997, MEint1363_CDS_1005, MEint1363_CDS_1304, MEint1363_CDS_1340, MEint1363_CDS_1173, MEint1363_CDS_1174, MEint1363_CDS_1659, MEint1363_CDS_1345, MEint1363_CDS_1735, MEint1363_CDS_1729, MEint1363_CDS_1191, MEint1363_CDS_1554, MEint1363_CDS_1344, MEint1363_CDS_397